ROS detoxification in Escherichia coli O104 H4 str 11 02318
Subsystem of AGORA2 Escherichia coli O104 H4 str 11 02318, a genome-scale metabolic model of Escherichia coli O104 H4 str 11 02318, version 2.01. It holds 3 reactions and 9 genes.

1. Superoxide Dismutase (SPODM), EC 1.15.1.1
   2 H+ + 2 superoxide → Hydrogen peroxide + O2  (cytosol)
   Genes: BAE66_RS17420 or (BAE66_RS03930 or WP_000007283.1) or BAE66_RS03880 or WP_001297064.1 or WP_001296937.1

2. hydrogen peroxide reductase (thioredoxin) (THIORDXi), EC 1.11.1.7
   Hydrogen peroxide + Reduced thioredoxin → 2 H2O + Oxidized thioredoxin  (cytosol)
   Genes: BAE66_RS16720

3. Hydrogen-Peroxide:Hydrogen-Peroxide Oxidoreductase Ec:1.11.1.6 (r0010)
   2 Hydrogen peroxide → 2 H2O + O2  (cytosol)
   Genes: (BAE66_RS04610 or BAE66_RS17630) or (BAE66_RS17630 or BAE66_RS04610)

Genes: BAE66_RS17420, BAE66_RS03930, WP_000007283.1, BAE66_RS03880, WP_001297064.1, WP_001296937.1, BAE66_RS16720, BAE66_RS04610, BAE66_RS17630